One subsystem of AGORA2 Shigella sonnei str Moseley, a genome-scale metabolic model of Shigella sonnei str Moseley, version 2.01: 8 reactions and 11 genes.

- L-3-Cyanoalanine + L-glutamate + proton <=> gamma-Glutamyl-beta-cyanoalanine + Water in the cytosol. (5-Glutamyl)-peptide:amino-acid 5-glutamyltransferase (EC 2.3.2.2), encoded by BE03_RS04880. MetaNetX MNXR74185.
- L-3-Cyanoalanine + L-glutamate + 2 proton => gamma-Glutamyl-3-aminopropiononitrile + Carbon dioxide + Water in the cytosol. (5-Glutamyl)-peptide:amino-acid 5-glutamyltransferase (EC 2.3.2.2), encoded by BE03_RS04880. MetaNetX MNXR79647.
- L-cysteinylglycine + Water => L-cysteine + Glycine in the cytosol. Alanyl Aminopeptidase (Cys-Gly) (EC 3.4.11.1, 3.4.11.2, 3.4.11.23, 3.4.13.-, 3.4.13.18), encoded by BE03_RS21980 or BE03_RS23375 or BE03_RS18280 or BE03_RS21520 or BE03_RS18835 or BE03_RS09790 or BE03_RS18835. Rhea 28786; KEGG R00899; MetaNetX MNXR95828.
- ATP + L-cysteine + L-glutamate => ADP + gamma-L-Glutamyl-L-cysteine + proton + hydrogenphosphate in the cytosol. Gamma-Glutamylcysteine Synthetase (EC 6.3.2.2), encoded by BE03_RS08695. Rhea 13288; KEGG R00894; MetaNetX MNXR100074.
- ATP + gamma-L-Glutamyl-L-cysteine + Glycine => ADP + Reduced glutathione + proton + hydrogenphosphate in the cytosol. Glutathione Synthetase (EC 6.3.2.3), encoded by BE03_RS07305. Rhea 13560; KEGG R00497; MetaNetX MNXR100450.
- 2 Reduced glutathione + Hydrogen peroxide => Oxidized glutathione + 2 Water in the cytosol. Glutathione Peroxidase (EC 1.11.1.9), encoded by BE03_RS15460. MetaNetX MNXR2828.
- 2 Reduced glutathione + Nicotinamide adenine dinucleotide phosphate <=> Oxidized glutathione + proton + Nicotinamide adenine dinucleotide phosphate - reduced in the cytosol. glutathione disulfide reductase (EC 1.8.1.7), encoded by BE03_RS04635. MetaNetX MNXR2826.
- L-cysteinylglycine + L-glutamate => Reduced glutathione + Water in the cytosol. Gamma-glutamyltransferase (EC 2.3.2.2), encoded by BE03_RS04880. MetaNetX MNXR31648.

Subsystem: Glutathione metabolism